KBase model GCF_000064305.2: Nicotinate and nicotinamide metabolism
Organism: Flavobacterium psychrophilum JIP02/86
8 reactions and 8 genes.
The model file names no subsystems; reactions are grouped by the subsystem or pathway that their identifiers have in BiGG, VMH, KEGG or MetaCyc, so a group may be only a fragment of its pathway.

1. Nicotinamide ribonucleotide phosphohydrolase (rxn01670_c0), EC 3.1.3.5
   H2O + Nicotinamide ribonucleotide => Phosphate + N-Ribosylnicotinamide  (cytosol)
   Genes: FP1834 and FP1833

2. N-Ribosylnicotinamide:orthophosphate ribosyltransferase (rxn01646_c0), EC 2.4.2.1
   Phosphate + N-Ribosylnicotinamide <=> H+ + Nicotinamide + Ribose 1-phosphate  (cytosol)
   Genes: FP1472 and FP1032

3. Nicotinate D-ribonucleoside:orthophosphate ribosyltransferase (rxn01647_c0), EC 2.4.2.1
   Phosphate + Nicotinate D-ribonucleoside <=> H+ + Niacin + Ribose 1-phosphate  (cytosol)
   Genes: FP1472 and FP1032

4. Nicotinate-nucleotide:pyrophosphate phosphoribosyltransferase (carboxylating) (rxn02402_c0), EC 2.4.2.19
   H+ + PRPP + Quinolinate => CO2 + PPi + Nicotinate ribonucleotide  (cytosol)
   Genes: FP1856

5. Nicotinate D-ribonucleotide phosphohydrolase (rxn02400_c0), EC 3.1.3.5
   H2O + Nicotinate ribonucleotide <=> Phosphate + Nicotinate D-ribonucleoside  (cytosol)
   Genes: FP1834 and FP1833

6. ATP:nicotinamide-nucleotide adenylyltransferase (rxn02155_c0), EC 2.7.7.1, 2.7.7.18
   ATP + Nicotinate ribonucleotide <=> PPi + Deamido-NAD  (cytosol)
   Genes: FP0143

7. deamido-NAD+:ammonia ligase (AMP-forming) (rxn00138_c0), EC 6.3.1.5, 6.3.5.1
   ATP + NH3 + Deamido-NAD => NAD + PPi + AMP + 2 H+  (cytosol)
   Genes: FP2070

8. ATP:NAD+ 2'-phosphotransferase (rxn00077_c0), EC 2.7.1.23
   ATP + NAD <=> NADP + ADP + H+  (cytosol)
   Genes: FP2093